1003201.3 (emmamglass/ProbioticsAndWomensHealth), a genome-scale metabolic model of Rickettsia typhi str. TH1527: subsystems with one or two reactions
The model file names no subsystems; reactions are grouped by the subsystem or pathway that their identifiers have in BiGG, VMH, KEGG or MetaCyc, so a group may be only a fragment of its pathway.
The model names genes by KEGG entries, such as rty:RT0420. These are probably homologs, not this organism's own genes.

C5-Branched dibasic acid metabolism
- Itaconate + ATP + CoA ⇌ Itaconyl-CoA + ADP + Phosphate in the cytosol. Itaconate--CoA ligase (ADP-forming) (EC 6.2.1.5), encoded by rty:RT0420 or rty:RT0419.

Methane metabolism
- Formate + NADP → CO2 + NADPH in the cytosol. Formate dehydrogenase (NADP+) (EC 1.17.1.10, 1.2.1.43), encoded by gem:GM21_0673.
- H4MPT + L-Serine ⇌ 5,10-Methylenetetrahydromethanopterin + H2O + Glycine in the cytosol. 5,10-methylenetetrahydromethanopterin:glycine hydroxymethyltransferase (EC 2.1.2.-, 2.1.2.1), encoded by rty:RT0728.

Aminoacyl-tRNA biosynthesis
- L-Glutamine + Glu-tRNA(Gln) + H2O + ATP ⇌ L-Glutamate + Gln-tRNA(Gln) + ADP + Phosphate + H+ in the cytosol. Glu-Trna(Gln):L-Glutamine Amido-Ligase(Adp-Forming) (EC 6.3.5.7), encoded by rty:RT0140 or rty:RT0142 or rty:RT0141.
- Asn-tRNA(Asn) + ADP + Phosphate + L-Glutamate + 2 H+ ⇌ Asp-tRNA(Asn) + H2O + ATP + L-Glutamine in the cytosol. Asp-tRNA(Asn):L-glutamine amido-ligase (ADP-forming) (EC 6.3.5.6), encoded by rty:RT0140 or rty:RT0142 or rty:RT0141.

beta-Alanine metabolism
- 3-Hydroxypropanoyl-CoA ⇌ Acrylyl-CoA + H2O in the cytosol. 3-Hydroxypropionyl-CoA hydro-lyase (EC 4.2.1.116, 4.2.1.17), encoded by rty:RT0547.

Geraniol degradation
- (2E)-5-Methylhexa-2,4-dienoyl-CoA + H2O ⇌ 3-Hydroxy-5-methylhex-4-enoyl-CoA in the cytosol. 3-hydroxy-5-methylhex-4-enoyl-CoA hydro-lyase (EC 4.2.1.-, 4.2.1.17), encoded by rty:RT0547.
- 3-Hydroxy-5-methylhex-4-enoyl-CoA + NAD ⇌ 5-Methyl-3-oxo-4-hexenoyl-CoA + NADH + H+ in the cytosol. 3-hydroxy-5-methylhex-4-enoyl-CoA:NAD+ oxidoreductase (EC 1.1.1.35), encoded by rty:RT0547.

superpathway of cytosolic glycolysis (plants), pyruvate dehydrogenase and TCA cycle
- NAD + CoA + 2-Oxoglutarate ⇌ NADH + CO2 + Succinyl-CoA in the cytosol. 2-Oxoglutarate dehydrogenase complex (EC 1.2.1.M9, 1.2.4.2, 1.8.1.4), encoded by rty:RT0171 or rty:RT0447 or rty:RT0170 or rty:RT0792.

Tryptophan metabolism
- 2-Oxoadipate + NAD + CoA ⇌ Glutaryl-CoA + NADH + CO2 in the cytosol. 2-Oxoadipate Dehydrogenase Complex (EC 1.2.4.2, 1.8.1.4, 2.3.1.61), encoded by rty:RT0171.
- Indole-3-acetamide + H2O → Indoleacetate + NH3 in the cytosol. Indole Acetamide Hydrolase (EC 3.5.1.4), encoded by lagg:B0E33_10030 or vei:Veis_0353.

Galactose metabolism
- UDP-glucose ⇌ UDP-galactose in the cytosol. 4-epimerase (EC 5.1.3.2), encoded by rty:RT0323.

pyruvate fermentation to acetate and lactate I
- NAD + CoA + Pyruvate ⇌ NADH + CO2 + Acetyl-CoA in the cytosol. Pyruvate Dehydrogenase (EC 1.2.1.-, 1.2.1.M10, 1.2.4.1), encoded by rty:RT0253 or rty:RT0517 or rty:RT0447 or rty:RT0252 or rty:RT0792.

Sphingolipid metabolism
- Sulfatide + H2O ⇌ Cerebroside + Sulfate + H+ in the cytosol. Sulfatide sulfohydrolase (EC 3.1.6.1, 3.1.6.8), encoded by pcay:FRD00_07775.

Steroid hormone biosynthesis
- Estrone 3-sulfate + H2O → Estrone + Sulfate + H+ in the cytosol. Estrone 3-sulfate sulfohydrolase (EC 3.1.6.1, 3.1.6.2), encoded by pcay:FRD00_07775.

gallate degradation II
- Gallate + O2 → 2-Pyrone-4,6-dicarboxylate + H2O + H+ in the cytosol. Gallate:oxygen 3,4-oxidoreductase (decyclizing) (EC 1.13.11.3), encoded by rty:RT0384.

Drug metabolism - cytochrome P450
- Aldophosphamide + GSH ⇌ 4-Glutathionyl cyclophosphamide + H2O in the cytosol. 4-Glutathionyl Cyclophosphamide Hydrolase (EC 2.5.1.18), encoded by rty:RT0476.

Ether lipid metabolism
- Plasmenylethanolamine + H2O ⇌ Aminoethanol + 2-Acyl-1-(1-alkenyl)-sn-glycero-3-phosphate + H+ in the cytosol. R07385 (EC 3.1.4.4), encoded by rty:RT0807.

superpathway of (Kdo)2-lipid A biosynthesis
- D-Ribulose5-phosphate ⇌ D-Arabinose5-phosphate in the cytosol. D-Arabinose-5-Phosphate Aldose-Ketose-Isomerase (EC 5.3.1.13), encoded by rty:RT0490.

Styrene degradation
- Acrylamide + H2O → Acrylate + NH3 in the cytosol. Acrylamidase (EC 3.5.1.4), encoded by lagg:B0E33_10030 or vei:Veis_0353.

Arginine and proline metabolism
- 4-Guanidinobutanamide + H2O → 4-Guanidinobutanoate + NH3 in the cytosol. 4-Guanidinobutanamide amidohydrolase (EC 3.5.1.4), encoded by lagg:B0E33_10030 or vei:Veis_0353.
- (2S,4R)-2-amino-4-hydroxypentanedioate + 2-Oxoglutarate ⇌ (2R)-2-hydroxy-4-oxopentanedioate + L-Glutamate in the cytosol. L-erythro-4-Hydroxyglutamate:2-oxoglutarate aminotransferase (EC 2.6.1.1, 2.6.1.23), encoded by rty:RT0046.

Glycerolipid metabolism
- Glycerol-3-phosphate + H2O → Glycerol + Phosphate in the cytosol. Sn-Glycerol-3-Phosphate Phosphohydrolase (EC 3.1.3.21), encoded by apak:AP3564_14910.
- NADP + Glycerol ⇌ D-Glyceraldehyde + NADPH + H+ in the cytosol. Glycerol:NADP+ oxidoreductase (EC 1.1.1.2, 1.1.1.21, 1.1.1.372), no gene assigned.

Riboflavin metabolism
- Riboflavin + ATP ⇌ FMN + ADP in the cytosol. ATP:riboflavin 5'-phosphotransferase (EC 2.7.1.26), encoded by sbr:SY1_23010.
- ATP + FMN → PPi + FAD in the cytosol. ATP:FMN adenylyltransferase (EC 2.7.7.2), encoded by sbr:SY1_23010.

D-Alanine metabolism
- L-Alanine ⇌ D-Alanine in the cytosol. ALAR (EC 5.1.1.1), encoded by rty:RT0042.
- ATP + 2 D-Alanine → ADP + Phosphate + H+ + Ala-Ala in the cytosol. ALAALAr (EC 6.3.2.4), encoded by rty:RT0241 or mmn:midi_01206.

Steroid degradation
- 3-HSA + FMNH2 + O2 → 3,4-Dihydroxy-9,10-secoandrosta-1,3,5(10)-triene-9,17-dione + H2O + FMN in the cytosol. 3-Hydroxy-9,10-Secoandrosta-1,3,5(10)-Triene-9,17-Dione,Fmnh2:Oxygen Oxidoreductase (EC 1.14.14.12), encoded by mva:Mvan_5305.

Lipoic acid metabolism
- Apoprotein + Octanoyl-ACP ⇌ Protein N6-(octanoyl)lysine + H+ + ACP in the cytosol. octanoyl-[acp]:protein N6-octanoyltransferase (EC 2.3.1.181), encoded by pcre:NCTC12858_00622 or rty:RT0867.

Propanoate metabolism
- Phosphate + Propionyl-CoA ⇌ Propionyl phosphate + CoA in the cytosol. PTAALT-RXN (EC 2.3.1.-, 2.3.1.222, 2.3.1.8), encoded by rty:RT0027.
- Propionate + ATP ⇌ ADP + Propionyl phosphate in the cytosol. ATP:propanoate phosphotransferase (EC 2.7.2.1, 2.7.2.15), encoded by rty:RT0026.

Taurine and hypotaurine metabolism
- Phosphate + Acetyl-CoA ⇌ Acetylphosphate + CoA in the cytosol. Acetyl-Coa:Phosphate Acetyltransferase (EC 2.3.1.8), encoded by rty:RT0027.
- ATP + Acetate ⇌ ADP + Acetylphosphate in the cytosol. Acetate Kinase (Ec:2.7.2.1) (EC 2.7.2.15), encoded by rty:RT0026.

Sulfur metabolism
- H2O + 3-phosphoadenylylsulfate → Phosphate + APS in the cytosol. 3'-Phospho-5'-Adenylyl Sulfate 3'-Phosphohydrolase (EC 3.1.3.7), encoded by rty:RT0288.
- H2S2O3 + Menaquinol ⇌ H+ + Sulfite + H2S + mql7 in the cytosol. rxn40038_c, no gene assigned.

molybdenum cofactor biosynthesis
- Molybdate + 5'-O-{[({[(5aR,8R,9aR)-2-amino-4-oxo-6-sulfanyl-7-sulfido-3,5,5a,8,9a,10-hexahydro-4H-pyrano[3,2-g]pteridin-8-yl]methoxy}phosphinato)oxy]phosphinato}adenosine + H+ ⇌ Mo-molybdopterin + H2O + AMP in the cytosol. Adenylyl-Molybdopterin:Molybdate Molybdate Transferase (Amp-Forming) (EC 2.10.1.1), encoded by iva:Isova_2221 or aai:AARI_04680.

enterobacterial common antigen biosynthesis
- Undecaprenylphosphate + UDP-N-acetylglucosamine ⇌ Undecaprenyl diphospho N-acetyl-glucosamine + UMP in the cytosol. Udp-N-Acetyl-D-Glucosamine:Undecaprenyl-Phosphate N-Acetyl-D-Glucosamine Phosphotransferase (EC 2.7.8.33), encoded by bpu:BPUM_3202.

Inositol phosphate metabolism
- Inositol 1-phosphate + H2O → L-Inositol + Phosphate in the cytosol. 1D-myo-Inositol 1-phosphate phosphohydrolase (EC 3.1.3.25), encoded by rty:RT0231.
- Inositol 4-phosphate + H2O → Phosphate + L-Inositol in the cytosol. 1D-myo-Inositol 4-phosphate phosphohydrolase (EC 3.1.3.25), encoded by rty:RT0231.

Streptomycin biosynthesis
- Inositol 3-phosphate + H2O → Phosphate + L-Inositol in the cytosol. Myo-Inositol-1(Or 4)-Monophosphatase (EC 3.1.3.25), encoded by rty:RT0231.
- dTDP-4-oxo-L-rhamnose + NADPH + H+ ⇌ dTDP-rhamnose + NADP in the cytosol. Dtdp-4-Dehydrorhamnose Reductase (EC 1.1.1.133), encoded by rty:RT0322.

D-Glutamine and D-glutamate metabolism
- ATP + L-Alanine + UDP-MurNAc → ADP + Phosphate + H+ + UDP-N-acetylmuramoyl-L-alanine in the cytosol. UDP-N-acetylmuramate:L-alanine ligase (ADP-forming) (EC 6.3.2.8), encoded by rty:RT0239.
- UDP-N-acetylmuramoyl-L-alanine + D-Glutamate + ATP → UDP-N-acetylmuramoyl-L-alanyl-D-glutamate + ADP + Phosphate + H+ in the cytosol. UDP-N-acetylmuramoyl-L-alanine:D-glutamate ligase(ADP-forming) (EC 6.3.2.9), encoded by rty:RT0396.

Kdo transfer to lipid IVA III (Chlamydia)
- CMP-KDO + kdo2-lipid iva ⇌ Kdo3-lipid IVA + CMP + H+ in the cytosol. Cmp-3-Deoxy-D-Manno-Oct-2-Ulosonate:(Kdo)2-Lipid Iva 3-Deoxy-D-Manno-Oct-2-Ulosonate Transferase [(2->8) Glycosidic Bond-Forming] (EC 2.4.99.14), encoded by rty:RT0048 or aper:A0U91_02285.

Chloroalkane and chloroalkene degradation
- Ethyne + H2O + ATP + H+ + Reducedferredoxin ⇌ Ethylene + ADP + Phosphate + Oxidizedferredoxin in the cytosol. Reduced Ferredoxin:Acetylene Oxidoreductase (Atp-Hydrolysing) (EC 1.18.6.1), encoded by ppoa:BJK05_08620.

archaetidylserine and archaetidylethanolamine biosynthesis
- 16 Oxidized-ferredoxins + (2S)-2,3-bis{[(3R,7R,11R)-3,7,11,15-tetramethylhexadecyl]oxy}propyl phosphate ⇌ 2,3-Bis-O-(geranylgeranyl)glycerol 1-phosphate + 16 Reduced-ferredoxins + 16 H+ in the cytosol. rxn45744_c, no gene assigned.
- 8 NAD(P)+ + (2S)-2,3-bis{[(3R,7R,11R)-3,7,11,15-tetramethylhexadecyl]oxy}propyl phosphate ⇌ 8 NADH-P-OR-NOP + 8 H+ + 2,3-Bis-O-(geranylgeranyl)glycerol 1-phosphate in the cytosol. rxn46348_c (EC 1.3.1.101), no gene assigned.

pyoverdine I biosynthesis
- L-Lysine + L-Arginine + L-2,4-Diaminobutyrate + 2 N5-formyl-N5-hydroxy-L-ornithine + 11 ATP + L-Glutamate + 2 L-Serine + L-Tyrosine + 2 L-Threonine ⇌ ferribactin + H2O + 11 PPi + 11 AMP + 22 H+ in the cytosol. rxn42091_c, no gene assigned.
- 2 N5-formyl-N5-hydroxy-L-ornithine + L-Glutamate + L-Lysine + L-Arginine + 2 L-Serine + L-Tyrosine + 2 L-Threonine + L-2,4-Diaminobutyrate ⇌ ferribactin + 12 H2O in the cytosol. RXN-11126, no gene assigned.

oxalate degradation I
- Oxalate + 2 Oxidized-ferredoxins ⇌ 2 CO2 + 2 Reduced-ferredoxins in the cytosol. rxn45616_c (EC 1.2.7.10), no gene assigned.

nitrogen fixation II (flavodoxin)
- 6 Reduced-flavodoxins + H2O + ATP + 7 H+ + N2 ⇌ 6 Oxidized-flavodoxins + ADP + Phosphate + 2 NH3 in the cytosol. Reduced Flavodoxin:Dinitrogen Oxidoreductase (Atp-Hydrolysing) (EC 1.19.6.1), no gene assigned.

Bisphenol degradation
- H2O + 4-Hydroxyphenylacetate ⇌ Quinol + Acetate in the cytosol. 4-Hydroxyphenylacetate Hydrolase (EC 3.1.1.-, 3.1.1.2), no gene assigned.

4-aminophenol degradation
- p-Aminophenol + H2O + H+ ⇌ NH3 + Quinol in the cytosol. benzene-1,4-diol synthase (EC 3.5.4.-), no gene assigned.

L-leucine degradation I
- NAD + CoA + 4MOP ⇌ Isovaleryl-CoA + NADH + CO2 in the cytosol. 4-Methyl-2-Oxopentanoate:Nad+ Oxidoreductase (Coa-Mehtylpropanoylating) (EC 1.2.1.25), no gene assigned.

nitrite-dependent anaerobic methane oxidation
- 2 NO ⇌ O2 + N2 in the cytosol. R09996, no gene assigned.

L-methionine biosynthesis IV (archaea)
- H2S + 3 H+ + L-Aspartate4-semialdehyde + 2 Reduced-ferredoxins ⇌ H2O + Homocysteine + 2 Oxidized-ferredoxins in the cytosol. rxn41427_c (EC 2.8.1.m), no gene assigned.

nitrate reduction II (assimilatory)
- 2 H2O + NH3 + 6 Oxidized-ferredoxins ⇌ 7 H+ + Nitrite + 6 Reduced-ferredoxins in the cytosol. Ferredoxin-Nitrite Reductase (EC 1.7.7.1), no gene assigned.

nitrate reduction I (denitrification)
- Nitrite [extracellular] + Nitrate [extracellular] ⇌ Nitrite [cytosol] + Nitrate [cytosol]. nitrate transport in via nitrite antiport, no gene assigned.

iron reduction and absorption
- 2 Fe2+ [extracellular] ⇌ 2 Fe2+ [cytosol]. RXN-9458.ce, no gene assigned.

L-lysine biosynthesis I
- Pyruvate + L-Aspartate4-semialdehyde → 2 H2O + H+ + Dihydrodipicolinate in the cytosol. Dihydrodipicolinic Acid Synthase (EC 4.2.1.52), no gene assigned.

L-isoleucine biosynthesis V
- CoA + 3MOP + 2 Oxidized-ferredoxins ⇌ CO2 + H+ + 2-Methylbutyryl-CoA + 2 Reduced-ferredoxins in the cytosol. rxn41988_c, no gene assigned.